Pathway: Phosphotransferase system (PTS) - Prosthecochloris sp. HL-130-GSB
KEGG pathway prs02060
Organism: Prosthecochloris sp. HL-130-GSB (Prokaryotes > Bacteria > Chlorobiota > Prosthecochloris)
Derived from the reference map by orthology, which does not show that the pathway is active here.
Class: Environmental Information Processing > Membrane transport

[Interactions and regulation (reference wiring, genes placed by orthology)]
* B9H02_01545 [ptsI] activates B9H02_10330 [ptsH] by phosphorylation.
* B9H02_10330 [ptsH] activates B9H02_01695 [fruB] by phosphorylation.

[Genes]
* B9H02_01545: phosphoenolpyruvate--protein phosphotransferase [K08483; EC 2.7.3.9]
* B9H02_10330: phosphocarrier protein HPr [K02784]
* B9H02_01695: PTS sugar transporter subunit IIA [K02768; EC 2.7.1.202]
